SRR9274935.asm1 (Gibbons-Lab/2021_microbiome_course_data): Fructose and mannose metabolism
Organism: an organism or community that the file does not name
7 reactions and 8 genes.
The model file names no subsystems; reactions are grouped by the subsystem or pathway that their identifiers have in BiGG, VMH, KEGG or MetaCyc, so a group may be only a fragment of its pathway.

reaction | equation | compartment | EC | gene rule | PMID
A6PAG | ATP + D-Galactose => ADP + D-Galactose 6-phosphate + H+ | cytosol | - | k141_19_167 | -
A6PAG2 | ATP + Beta D-Galactose => ADP + D-Galactose 6-phosphate + H+ | cytosol | - | k141_19_167 | -
ABFPT2 | ATP + Beta-D-fructose => ADP + D-Fructose 6-phosphate + H+ | cytosol | - | - | -
FBA2: D Fructose 1 phosphate D glyceraldehyde 3 phosphate lyase | D-Fructose 1-phosphate <=> Dihydroxyacetone phosphate + D-Glyceraldehyde | cytosol | 4.1.2.13 | k141_57_75 | -
MAN1PT: Mannose 1 phosphate guanylyltransferase | GTP + H+ + D-Mannose 1-phosphate => GDP-D-mannose + Diphosphate | cytosol | 2.7.7.13 | k141_16_30 or k141_39_62 or k141_47_65 | -
RMNt: L-rhamnose transport via proton symport | H+ [extracellular space] + L-Rhamnose [extracellular space] => H+ [cytosol] + L-Rhamnose [cytosol] | several | - | k141_23_30 | -
SBTD_D2: D sorbitol dehydrogenase  D fructose producing | NAD+ + D-Sorbitol => D-Fructose + H+ + NADH | cytosol | 1.1.1.14, 1.1.1.15 | k141_19_51 or k141_19_55 | -